sucrose degradation in an organism or community that the file does not name
Subsystem of complete metabolite info (LewisLabUCSD/celegans_reconciliation), a genome-scale metabolic model of an organism or community that the file does not name. It holds 7 reactions and 4 genes.

- fructose-1-phosphate [cytosol] <-> glycerone-phosphate [mitochondrion] + D-glyceraldehyde [extracellular space]. D Fructose 1 phosphate D glyceraldehyde 3 phosphate lyase (EC 4.1.2.13), encoded by aldo-1. proteins: T05D4.1
- H2O [cytosol] + sucrose [cytosol] -> Alpha-D-glucose [nucleus] + Beta-D-fructose [mitochondrion]. Sucrose α-glucosidase (EC 3.2.1.48), no gene assigned.
- Beta-D-fructose [mitochondrion] + ATP [cytosol] -> fructose-1-phosphate [cytosol] + ADP [nucleus]. Ketohexokinase (EC 2.7.1.3), no gene assigned.
- fructose-1-phosphate [cytosol] <-> glycerone-phosphate [nucleus] + D-glyceraldehyde [nucleus]. D Fructose 1 phosphate D glyceraldehyde 3 phosphate lyase (EC 4.1.2.13), encoded by aldo-1. proteins: T05D4.1
- D-glyceraldehyde [nucleus] + ATP [cytosol] -> glyceraldehyde-3-P [cytosol] + 2 H+ [mitochondrion] + ADP [nucleus]. Triokinase (EC 2.7.1.28), no gene assigned.
- H2O [cytosol] + sucrose [cytosol] <-> Alpha-D-glucose [nucleus] + Beta-D-fructose [mitochondrion]. sucrose glucohydrolase (EC 3.2.1.20), encoded by (aagr-2) or (aagr-1). proteins: R05F9.12, D2096.3
- Alpha-D-glucose [nucleus] <-> Beta-D-glucose [cytosol]. Aldose 1-epimerase (EC 5.1.3.3), encoded by C01B4.6. proteins: C01B4.6